# Nucleotide metabolism - Chryseobacterium sp. POL2
KEGG pathway chrp01232
Organism: Chryseobacterium sp. POL2 (Prokaryotes > Bacteria > Bacteroidota > Chryseobacterium)
Derived from the reference map by orthology, which does not show that the pathway is active here.
Only part of this genome's gene assignments is listed here.
Class: Pathway map

Guanine ribonucleotide biosynthesis, IMP => GDP,GTP (module M00050, complete in this genome)
Step 1: IMP => Xanthosine 5'-phosphate. IMP + NAD+ + H2O <=> Xanthosine 5'-phosphate + NADH + H+ (R01130, EC 1.1.1.205). Catalysed by IMP dehydrogenase: guaB (G6R40_11905).
Step 2: Xanthosine 5'-phosphate => GMP. ATP + Xanthosine 5'-phosphate + Ammonia <=> AMP + Diphosphate + GMP (R01230, EC 6.3.5.2). Catalysed by GMP synthase (glutamine-hydrolysing): guaA (G6R40_01545). Alternatively: ATP + Xanthosine 5'-phosphate + L-Glutamine + H2O <=> AMP + Diphosphate + GMP + L-Glutamate (R01231, EC 6.3.5.2). Catalysed by GMP synthase (glutamine-hydrolysing): guaA.
Step 3: GMP <=> GDP. ATP + GMP <=> ADP + GDP (R00332, EC 2.7.4.8). Catalysed by guanylate kinase: gmk (G6R40_12675).
Step 4: GDP <=> GTP. ATP + GDP <=> ADP + GTP (R00330, EC 2.7.4.6). Catalysed by nucleoside-diphosphate kinase: G6R40_14410.

Adenine ribonucleotide biosynthesis, IMP => ADP,ATP (module M00049, complete in this genome)
Step 1: IMP => N6-(1,2-Dicarboxyethyl)-AMP. Reaction R01135.
Step 2: N6-(1,2-Dicarboxyethyl)-AMP => AMP. N6-(1,2-Dicarboxyethyl)-AMP <=> Fumarate + AMP (R01083, EC 4.3.2.2). Catalysed by adenylosuccinate lyase: G6R40_14155.
Step 3: AMP <=> ADP. Reaction R00127 or R00333.
Step 4: ADP <=> ATP. ATP + NDP <=> ADP + Nucleoside triphosphate (R00331, EC 2.7.4.6). Catalysed by nucleoside-diphosphate kinase: G6R40_14410.

Deoxyribonucleotide biosynthesis, ADP/GDP/CDP/UDP => dATP/dGTP/dCTP/dUTP (module M00053, partly present)
Step 1: ADP => dADP. Reaction R02017.
Step 2: dADP <=> dATP. ATP + dADP <=> ADP + dATP (R01137, EC 2.7.4.6). Catalysed by nucleoside-diphosphate kinase: G6R40_14410.
Step 3: New starting compound: GDP => dGDP. Reaction R02019.
Step 4: dGDP <=> dGTP. ATP + dGDP <=> ADP + dGTP (R01857, EC 2.7.4.6). Catalysed by nucleoside-diphosphate kinase: G6R40_14410.
Step 5: New starting compound: CDP => dCDP. Reaction R02024.
Step 6: dCDP <=> dCTP. ATP + dCDP <=> ADP + dCTP (R02326, EC 2.7.4.6). Catalysed by nucleoside-diphosphate kinase: G6R40_14410.
Step 7: New starting compound: UDP <=> dUDP. Reaction R02018.
Step 8: dUDP <=> dUTP. ATP + dUDP <=> ADP + dUTP (R02331, EC 2.7.4.6). Catalysed by nucleoside-diphosphate kinase: G6R40_14410.

Further reactions
* dTDP <=> dTTP. ATP + dTDP <=> ADP + dTTP (R02093, EC 2.7.4.6). Catalysed by nucleoside-diphosphate kinase: G6R40_14410.
* IMP => Inosine. IMP + H2O <=> Inosine + Orthophosphate (R01126, EC 3.1.3.5). Catalysed by 5'/3'-nucleotidase: surE (G6R40_10365).
* AMP => Adenosine. AMP + H2O <=> Adenosine + Orthophosphate (R00183, EC 3.1.3.5). Catalysed by 5'/3'-nucleotidase: surE.
* UDP <=> UTP. ATP + UDP <=> ADP + UTP (R00156, EC 2.7.4.6). Catalysed by nucleoside-diphosphate kinase: G6R40_14410.
* CTP <=> CDP. ATP + CDP <=> ADP + CTP (R00570, EC 2.7.4.6). Catalysed by nucleoside-diphosphate kinase: G6R40_14410.
* GMP => Guanosine. GMP + H2O <=> Guanosine + Orthophosphate (R01227, EC 3.1.3.5). Catalysed by 5'/3'-nucleotidase: surE.
* dGTP => Deoxyguanosine. dGTP + H2O <=> Deoxyguanosine + Triphosphate (R01856, EC 3.1.5.1). Catalysed by dGTPase: dgt (G6R40_00545).
* dGMP => Deoxyguanosine. dGMP + H2O <=> Deoxyguanosine + Orthophosphate (R01968, EC 3.1.3.5). Catalysed by 5'/3'-nucleotidase: surE.
* dGMP <=> dGDP. ATP + dGMP <=> ADP + dGDP (R02090, EC 2.7.4.8). Catalysed by guanylate kinase: gmk.
* Uracil => UMP. UMP + Diphosphate <=> Uracil + 5-Phospho-alpha-D-ribose 1-diphosphate (R00966, EC 2.4.2.9). Catalysed by uracil phosphoribosyltransferase: upp (G6R40_05800).
* UMP => Uridine. UMP + H2O <=> Uridine + Orthophosphate (R00963, EC 3.1.3.5). Catalysed by 5'/3'-nucleotidase: surE.
* Uridine => UMP. ATP + Uridine <=> ADP + UMP (R00964, EC 2.7.1.48). Catalysed by uridine kinase: udk (G6R40_03575).
* Uridine => UMP. GTP + Uridine <=> GDP + UMP (R00968, EC 2.7.1.48). Catalysed by uridine kinase: udk.
* Uridine <=> Uracil. Uridine + Orthophosphate <=> Uracil + alpha-D-Ribose 1-phosphate (R01876, EC 2.4.2.3). Catalysed by uridine phosphorylase: G6R40_01450.
* CMP => Cytidine. CMP + H2O <=> Cytidine + Orthophosphate (R00511, EC 3.1.3.5). Catalysed by 5'/3'-nucleotidase: surE.
* Cytidine => CMP. ATP + Cytidine <=> ADP + CMP (R00513, EC 2.7.1.48). Catalysed by uridine kinase: udk.
* Cytidine => CMP. GTP + Cytidine <=> GDP + CMP (R00517, EC 2.7.1.48). Catalysed by uridine kinase: udk.
* Cytidine => Uridine. Cytidine + H2O <=> Uridine + Ammonia (R01878, EC 3.5.4.5). Catalysed by cytidine deaminase: G6R40_13425.
* dUMP => Deoxyuridine. dUMP + H2O <=> Deoxyuridine + Orthophosphate (R02102, EC 3.1.3.5). Catalysed by 5'/3'-nucleotidase: surE.
* dCMP => Deoxycytidine. dCMP + H2O <=> Deoxycytidine + Orthophosphate (R01664, EC 3.1.3.5). Catalysed by 5'/3'-nucleotidase: surE.
* Deoxycytidine => Deoxyuridine. Deoxycytidine + H2O <=> Deoxyuridine + Ammonia (R02485, EC 3.5.4.5). Catalysed by cytidine deaminase: G6R40_13425.
* dTMP => Thymidine. dTMP + H2O <=> Thymidine + Orthophosphate (R01569, EC 3.1.3.5). Catalysed by 5'/3'-nucleotidase: surE.
* dTTP => dTMP. dTTP + H2O <=> dTMP + Diphosphate (R11323, EC 3.6.1.-). Catalysed by nucleoside triphosphate pyrophosphatase: maf (G6R40_10740).
* Xanthosine 5'-phosphate => Xanthosine. Xanthosine 5'-phosphate + H2O <=> Xanthosine + Orthophosphate (R02719, EC 3.1.3.5). Catalysed by 5'/3'-nucleotidase: surE.
* UTP => UMP. UTP + H2O <=> UMP + Diphosphate (R00662, EC 3.6.1.-). Catalysed by nucleoside triphosphate pyrophosphatase: maf.
* CTP => CMP. CTP + H2O <=> CMP + Diphosphate (R00515, EC 3.6.1.-). Catalysed by nucleoside triphosphate pyrophosphatase: maf.
* XTP => Xanthosine 5'-phosphate. XTP + H2O <=> Xanthosine 5'-phosphate + Diphosphate (R02720, EC 3.6.1.66). Catalysed by XTP/dITP diphosphohydrolase: rdgB (G6R40_00305).
* dIDP <=> dITP. ATP + dIDP <=> ADP + dITP (R03530, EC 2.7.4.6). Catalysed by nucleoside-diphosphate kinase: G6R40_14410.
* dITP => 2'-Deoxyinosine 5'-phosphate. dITP + H2O <=> 2'-Deoxyinosine 5'-phosphate + Diphosphate (R03531, EC 3.6.1.66). Catalysed by XTP/dITP diphosphohydrolase: rdgB.
* 2'-Deoxyinosine 5'-phosphate => Deoxyinosine. 2'-Deoxyinosine 5'-phosphate + H2O <=> Deoxyinosine + Orthophosphate (R12958, EC 3.1.3.5). Catalysed by 5'/3'-nucleotidase: surE.
* IDP <=> ITP. ATP + IDP <=> ADP + ITP (R00722, EC 2.7.4.6). Catalysed by nucleoside-diphosphate kinase: G6R40_14410.
* dAMP => Deoxyadenosine. dAMP + H2O <=> Deoxyadenosine + Orthophosphate (R02088, EC 3.1.3.5). Catalysed by 5'/3'-nucleotidase: surE.

Modules complete in this genome
* Adenine ribonucleotide biosynthesis, IMP => ADP,ATP (M00049)
* Guanine ribonucleotide biosynthesis, IMP => GDP,GTP (M00050)
